filtered-Reactions.tbl (DriesClose/Validation-PaRMMoSaHN): detoxification of reactive carbonyls in chloroplasts
Organism: an organism or community that the file does not name
25 reactions and 6 genes.

- NADP + Ethanol <=> H+ + NADPH + Acetaldehyde in the cytosol. Ethanol:NADP+ oxidoreductase (EC 1.1.1.2), encoded by EABAIN_11850.
- NAD + Glycerol <=> H+ + NADH + D-Glyceraldehyde in the cytosol. Glycerol:NAD+ oxidoreductase (EC 1.1.1.1), encoded by EABAIN_01540 or EABAIN_01890 or EABAIN_06590 or EABAIN_10490 or EABAIN_11850.
- NADP + Glycerol <=> H+ + NADPH + D-Glyceraldehyde in the cytosol. Glycerol:NADP+ oxidoreductase (EC 1.1.1.21, 1.1.1.139), encoded by EABAIN_01540 or EABAIN_01890 or EABAIN_06590 or EABAIN_10490 or EABAIN_11850.
- NADP + Xylitol <=> H+ + NADPH + Xylose in the cytosol. Xylitol:NADP+ oxidoreductase (EC 1.1.1.21, 1.1.1.139), encoded by EABAIN_01540 or EABAIN_01890 or EABAIN_06590 or EABAIN_10490.
- NAD + L-Lyxitol <=> H+ + NADH + L-Arabinose in the cytosol. L-Arabitol:NAD+ 1-oxidoreductase (EC 1.1.1.21, 1.1.1.139), encoded by EABAIN_01540 or EABAIN_01890 or EABAIN_06590 or EABAIN_10490.
- NADP + L-Lyxitol <=> H+ + NADPH + L-Arabinose in the cytosol. L-Arabitol:NADP+ 1-oxidoreductase (EC 1.1.1.21, 1.1.1.139), encoded by EABAIN_01540 or EABAIN_01890 or EABAIN_06590 or EABAIN_10490.
- NADP + Sorbitol <=> H+ + D-Glucose + NADPH in the cytosol. D-Glucitol:NADP+ 1-oxidoreductase (EC 1.1.1.21, 1.1.1.139), encoded by EABAIN_01540 or EABAIN_01890 or EABAIN_06590 or EABAIN_10490.
- NAD + Lactaldehyde <=> H+ + NADH + 2-Oxopropanal in the cytosol. Lactaldehyde:NAD+ 1-oxidoreductase (EC 1.1.1.21, 1.1.1.139), encoded by EABAIN_01540 or EABAIN_01890 or EABAIN_06590 or EABAIN_10490.
- NAD + D-Lactaldehyde <=> H+ + NADH + 2-Oxopropanal in the cytosol. (R)-Lactaldehyde:NAD+ oxidoreductase (EC 1.1.1.21, 1.1.1.139), encoded by EABAIN_01540 or EABAIN_01890 or EABAIN_06590 or EABAIN_10490.
- NADP + Tryptophol <=> H+ + NADPH + Indoleacetaldehyde in the cytosol. indole-3-ethanol:NADP+ oxidoreductase (EC 1.1.1.2), encoded by EABAIN_11850.
- NADP + 6-Hydroxyhexanoate <=> H+ + NADPH + 6-Oxohexanoate in the cytosol. 6-Hydroxyhexanoate:NADP+ oxidoreductase (EC 1.1.1.2), encoded by EABAIN_11850.
- NAD + Alditol <=> H+ + NADH + Aldose in the cytosol. Alditol:NAD+ 1-oxidoreductase (EC 1.1.1.21, 1.1.1.139), encoded by EABAIN_01540 or EABAIN_01890 or EABAIN_06590 or EABAIN_10490.
- NADP + Alditol <=> H+ + NADPH + Aldose in the cytosol. Alditol:NADP+ 1-oxidoreductase (EC 1.1.1.21, 1.1.1.139), encoded by EABAIN_01540 or EABAIN_01890 or EABAIN_06590 or EABAIN_10490.
- H+ + NADH + Galactose <=> NAD + Dulcose in the cytosol. galactitol:NAD+ 1-oxidoreductase (EC 1.1.1.21, 1.1.1.139), encoded by EABAIN_01540 or EABAIN_01890 or EABAIN_06590 or EABAIN_10490.
- H+ + NADPH + Galactose <=> NADP + Dulcose in the cytosol. galactitol:NADP+ 1-oxidoreductase (EC 1.1.1.21, 1.1.1.139), encoded by EABAIN_01540 or EABAIN_01890 or EABAIN_06590 or EABAIN_10490.
- H+ + NADH + beta D-Galactose <=> NAD + Dulcose in the cytosol. galactitol:NAD+ 1-oxidoreductase (EC 1.1.1.21, 1.1.1.139), encoded by EABAIN_01540 or EABAIN_01890 or EABAIN_06590 or EABAIN_10490.
- H+ + NADPH + beta D-Galactose <=> NADP + Dulcose in the cytosol. galactitol:NADP+ 1-oxidoreductase (EC 1.1.1.21, 1.1.1.139), encoded by EABAIN_01540 or EABAIN_01890 or EABAIN_06590 or EABAIN_10490.
- NADP + Xylitol <=> H+ + NADPH + alpha-D-Xylose in the cytosol. xylitol:NADP+ oxidoreductase (EC 1.1.1.21, 1.1.1.139), encoded by EABAIN_01540 or EABAIN_01890 or EABAIN_06590 or EABAIN_10490.
- NADP + Xylitol <=> H+ + NADPH + beta-D-Xylose in the cytosol. xylitol:NADP+ oxidoreductase (EC 1.1.1.21, 1.1.1.139), encoded by EABAIN_01540 or EABAIN_01890 or EABAIN_06590 or EABAIN_10490.
- NAD + L-Lyxitol <=> H+ + NADH + beta-L-Arabinose in the cytosol. L-Arabitol:NAD+ 1-oxidoreductase (EC 1.1.1.21, 1.1.1.139), encoded by EABAIN_01540 or EABAIN_01890 or EABAIN_06590 or EABAIN_10490.
- NADP + L-Lyxitol <=> H+ + NADPH + beta-L-Arabinose in the cytosol. L-Arabitol:NADP+ 1-oxidoreductase (EC 1.1.1.21, 1.1.1.139), encoded by EABAIN_01540 or EABAIN_01890 or EABAIN_06590 or EABAIN_10490.
- NAD + L-Lyxitol <=> H+ + NADH + alpha-L-Arabinose in the cytosol. L-Arabitol:NAD+ 1-oxidoreductase (EC 1.1.1.21, 1.1.1.139), encoded by EABAIN_01540 or EABAIN_01890 or EABAIN_06590 or EABAIN_10490.
- NADP + L-Lyxitol <=> H+ + NADPH + alpha-L-Arabinose in the cytosol. L-Arabitol:NADP+ 1-oxidoreductase (EC 1.1.1.21, 1.1.1.139), encoded by EABAIN_01540 or EABAIN_01890 or EABAIN_06590 or EABAIN_10490.
- NADP + (2S)-propane-1,2-diol <=> H+ + NADPH + L-Lactaldehyde in the cytosol. Propane-1,2-diol:NAD+ 1-oxidoreductase (EC 1.1.1.21, 1.1.1.139), encoded by EABAIN_01540 or EABAIN_01890 or EABAIN_06590 or EABAIN_09850 or EABAIN_10490.
- NADP + (R)-1,2-Propanediol <=> H+ + NADPH + D-Lactaldehyde in the cytosol. Propane-1,2-diol:NAD+ 1-oxidoreductase (EC 1.1.1.21, 1.1.1.139), encoded by EABAIN_01540 or EABAIN_01890 or EABAIN_06590 or EABAIN_10490.